Pyruvate metabolism in Listeria monocytogenes serotype 4b str. 02-1289
Subsystem of 1196172.3 (emmamglass/PATHGENN), a genome-scale metabolic model of Listeria monocytogenes serotype 4b str. 02-1289. It holds 13 reactions and 27 genes.
The model file names no subsystems; reactions are grouped by the subsystem or pathway that their identifiers have in BiGG, VMH, KEGG or MetaCyc, so a group may be only a fragment of its pathway.
Identifiers like lmf:LMOf2365_1111 are KEGG genes, often of other species, which seem to stand in for this genome's matching genes.

reaction | equation | compartment | EC | gene rule | PMID
(R)-S-Lactoylglutathione methylglyoxal-lyase (isomerizing) | (R)-S-Lactoylglutathione <=> GSH + 2-Oxopropanal | cytosol | 4.4.1.5 | lmf:LMOf2365_1111 or lmf:LMOf2365_0426 or pod:PODO_20160 or lmon:LMOSLCC2376_1062 or cohn:KCTCHS21_57290 or lmf:LMOf2365_1897 or lmf:LMOf2365_2200 | -
Glyoxalase Ii | H2O + (R)-S-Lactoylglutathione <=> D-Lactate + GSH + H+ | cytosol | 3.1.2.6 | haxi:HAALTHF_35130n or hals:D7D81_10885 or ttk:TST_0095 or lmf:LMOf2365_2199 or myg:ASO20_01050 or phx:KGNDJEFE_00345 or asul:DFR86_10350 or gsn:YC6258_03385 | -
L-Lactate Dehydrogenase (Ferricytochrome) | 2 Cytochrome c3+ + L-Lactate <=> 2 Cytochrome c2+ + Pyruvate + 2 H+ | cytosol | 1.1.2.3 | spiu:SPICUR_03650 | -
NTP:pyruvate O2-phosphotransferase | NTP + Pyruvate <=> NDP + Phosphoenolpyruvate + H+ | cytosol | 2.7.1.40 | lmf:LMOf2365_1592 | -
ATP:pyruvate, water phosphotransferase | H2O + ATP + Pyruvate => Phosphate + AMP + Phosphoenolpyruvate + 3 H+ | cytosol | 2.7.9.2 | lmo:lmo0411 | -
Pyruvate Formate Lyase | CoA + Pyruvate <=> Formate + Acetyl-CoA | cytosol | 2.3.1.54 | lmo:lmo1917 or lmf:LMOf2365_1425 | -
Acetyl Adenylate:Coa Acetyltransferase | CoA + Acetyl adenylate <=> AMP + Acetyl-CoA + H+ | cytosol | 6.2.1.1 | llm:llmg_0627 or lmf:LMOf2365_2700 | -
Acetyl-CoA:propanoate CoA-transferase | Acetyl-CoA + Propionate <=> Acetate + Propionyl-CoA | cytosol | 2.8.3.1 | lmf:LMOf2365_2204 | -
ATP:acetate adenylyltransferase | ATP + Acetate => Acetyl adenylate + PPi | cytosol | 6.2.1.1 | llm:llmg_0627 or lmf:LMOf2365_2700 | -
'malic' enzyme | L-Malate + NAD <=> NADH + CO2 + Pyruvate | cytosol | 1.1.1.38, 1.1.1.39 | lmf:LMOf2365_1944 | -
Ppdk | ATP + Phosphate + Pyruvate => PPi + AMP + Phosphoenolpyruvate + 2 H+ | cytosol | 2.7.9.1 | lmf:LMOf2365_1896 | -
Pyruvate:oxygen 2-oxidoreductase (phosphorylating) | O2 + Phosphate + Pyruvate + H+ => Acetylphosphate + CO2 + H2O2 | cytosol | 1.2.3.3 | lmf:LMOf2365_0758 | -
Acylphosphatase | H2O + Acetylphosphate => Phosphate + Acetate + H+ | cytosol | 3.6.1.7 | lmo:lmo1381 | -